One subsystem of TRUNC_100 (petemeng/metagenomics-best-practices), a genome-scale metabolic model of an organism or community that the file does not name: 4 reactions and 1 gene.

1. 4-hydroxybenzaldehyde:NAD+ oxidoreductase, EC 1.2.1.28
   H2O + NAD + p-Hydroxybenzaldehyde <=> 2 H+ + NADH + 4-Hydroxybenzoate  (cytosol)
   Genes: TRUNC_100__k141_48685_4

2. 4-Hydroxybenzaldehyde:NADP+ oxidoreductase, EC 1.2.1.96
   H2O + NADP + p-Hydroxybenzaldehyde <=> 2 H+ + NADPH + 4-Hydroxybenzoate  (cytosol)
   Genes: TRUNC_100__k141_48685_4

3. 3-hydroxybenzaldehyde:NAD+ oxidoreductase, EC 1.2.1.28
   H2O + NAD + 3-Hydroxybenzaldehyde <=> 2 H+ + NADH + 3-Hydroxybenzoate  (cytosol)
   Genes: TRUNC_100__k141_48685_4

4. G6PDH1, EC 1.2.1.67
   NAD + D-glucose-6-phosphate => H+ + NADH + 6-phospho-D-glucono-1-5-lactone  (cytosol)
   Genes: TRUNC_100__k141_48685_4

Subsystem: 4-hydroxymandelate degradation